Biosynthesis of secondary metabolites in Yarrowia lipolytica (part 6 of 7)
Subsystem of v4.1.2 (JBiaggi/GECKO), a genome-scale metabolic model of Yarrowia lipolytica. It holds 698 reactions and 246 genes.

518. squalene epoxidase (NADP), EC 1.14.14.17
   10.3259 prot_Q6C5R8 [cytoplasm] + H+ [endoplasmic reticulum] + NADPH [endoplasmic reticulum] + oxygen [endoplasmic reticulum] + squalene [endoplasmic reticulum] → (S)-2,3-epoxysqualene [endoplasmic reticulum] + H2O [endoplasmic reticulum] + NADP(+) [endoplasmic reticulum]
   Genes: YALI0E15730g
   Evidence: PMID 10622712
   Note: Reaction included due to orthology and bidirectional BLAST with S. cerevisiae gene, added by getModelFromHomology

519. tetrahydrofolate aminomethyltransferase, EC 1.4.4.2, 1.8.1.4, 2.1.2.10
   0.854835 prot_Q6C340 [cytoplasm] + 0.369917 prot_Q6C7J7 [cytoplasm] + 1.03155 prot_Q6C8C6 [cytoplasm] + 2.11052 prot_Q6CHE0 [cytoplasm] + 5,10-methenyl-THF [mitochondrion] + H2O [mitochondrion] → 5-formyltetrahydrofolic acid [mitochondrion] + H+ [mitochondrion]
   Genes: YALI0E00242g and YALI0F02849g and YALI0D20768g and YALI0A09856g
   Note: Reaction included due to orthology and bidirectional BLAST with S. cerevisiae gene, added by getModelFromHomology, manual curated grRules

520. trans-pentaprenyltranstransferase, EC 2.5.1.-
   26.8281 prot_Q6CBH3 [cytoplasm] + isopentenyl diphosphate [mitochondrion] + pentaprenyl diphosphate [mitochondrion] → diphosphate [mitochondrion] + hexaprenyl diphosphate [mitochondrion]
   Genes: YALI0C18755g
   Evidence: PMID 2198286
   Note: Reaction included due to orthology and bidirectional BLAST with S. cerevisiae gene, added by getModelFromHomology

521. hydroxybenzoate octaprenyltransferase, EC 2.5.1.39
   11.1926 prot_Q6C2S2 [cytoplasm] + 4-hydroxybenzoate [mitochondrion] + hexaprenyl diphosphate [mitochondrion] → 3-hexaprenyl-4-hydroxybenzoic acid [mitochondrion] + diphosphate [mitochondrion]
   Genes: YALI0F05610g
   Note: Reaction included due to orthology and bidirectional BLAST with S. cerevisiae gene, added by getModelFromHomology

522. elongase I (3-oxotetradecanoyl-CoA), EC 2.3.1.199
   27.9977 prot_Q6CDY7 [cytoplasm] + lauroyl-CoA [endoplasmic reticulum membrane] + malonyl-CoA [endoplasmic reticulum membrane] + H+ [endoplasmic reticulum membrane] → CO2 [endoplasmic reticulum membrane] + CoA [endoplasmic reticulum membrane] + 3-oxotetradecanoyl-CoA [endoplasmic reticulum membrane]
   Genes: YALI0B20196g
   Evidence: PMID 22345606
   Note: Reaction included due to bidirectional BLAST with S. cerevisiae gene, added by getModelFromHomology

523. B-ketoacyl-CoA reductase ((S)-3-hydroxytetradecanoyl-CoA), EC 1.1.1.330
   0.417887 prot_Q6CHP1 [cytoplasm] + H+ [endoplasmic reticulum membrane] + 3-oxotetradecanoyl-CoA [endoplasmic reticulum membrane] + NADPH [endoplasmic reticulum membrane] → NADP(+) [endoplasmic reticulum membrane] + (S)-3-hydroxytetradecanoyl-CoA [endoplasmic reticulum membrane]
   Genes: YALI0A06787g
   Evidence: PMID 22345606
   Note: Reaction included due to orthology and bidirectional BLAST with S. cerevisiae gene, added by getModelFromHomology

524. B-hydroxyacyl-CoA dehydratase (trans-tetradec-2-enoyl-CoA), EC 4.2.1.134
   5.32277 prot_Q6C203 [cytoplasm] + (S)-3-hydroxytetradecanoyl-CoA [endoplasmic reticulum membrane] → H2O [endoplasmic reticulum membrane] + trans-tetradec-2-enoyl-CoA [endoplasmic reticulum membrane]
   Genes: YALI0F11935g
   Evidence: PMID 22345606
   Note: Reaction included due to orthology with S. cerevisiae gene, added by getModelFromHomology

525. B-hydroxyacyl-CoA dehydratase (trans-tetradec-2-enoyl-CoA) (reversible), EC 4.2.1.134
   6.02777 prot_Q6C203 [cytoplasm] + H2O [endoplasmic reticulum membrane] + trans-tetradec-2-enoyl-CoA [endoplasmic reticulum membrane] → (S)-3-hydroxytetradecanoyl-CoA [endoplasmic reticulum membrane]
   Genes: YALI0F11935g
   Evidence: PMID 22345606
   Note: Reaction included due to orthology with S. cerevisiae gene, added by getModelFromHomology

526. trans-2-enoyl-CoA reductase (n-C14:0CoA), EC 1.3.1.93
   69.9179 prot_Q6CHU1 [cytoplasm] + H+ [endoplasmic reticulum membrane] + NADPH [endoplasmic reticulum membrane] + trans-tetradec-2-enoyl-CoA [endoplasmic reticulum membrane] → myristoyl-CoA [endoplasmic reticulum membrane] + NADP(+) [endoplasmic reticulum membrane]
   Genes: YALI0A04983g
   Evidence: PMID 22345606
   Note: Reaction included due to orthology with S. cerevisiae gene, added by getModelFromHomology

527. elongase I (3-oxopalmitoyl-CoA), EC 2.3.1.199
   28.3258 prot_Q6CDY7 [cytoplasm] + malonyl-CoA [endoplasmic reticulum membrane] + H+ [endoplasmic reticulum membrane] + myristoyl-CoA [endoplasmic reticulum membrane] → CO2 [endoplasmic reticulum membrane] + CoA [endoplasmic reticulum membrane] + 3-oxopalmitoyl-CoA [endoplasmic reticulum membrane]
   Genes: YALI0B20196g
   Evidence: PMID 22345606
   Note: Reaction included due to bidirectional BLAST with S. cerevisiae gene, added by getModelFromHomology

528. B-ketoacyl-CoA reductase ((S)-3-hydroxypalmitoyl-CoA), EC 1.1.1.330
   0.439546 prot_Q6CHP1 [cytoplasm] + H+ [endoplasmic reticulum membrane] + 3-oxopalmitoyl-CoA [endoplasmic reticulum membrane] + NADPH [endoplasmic reticulum membrane] → NADP(+) [endoplasmic reticulum membrane] + (S)-3-hydroxypalmitoyl-CoA [endoplasmic reticulum membrane]
   Genes: YALI0A06787g
   Evidence: PMID 22345606
   Note: Reaction included due to orthology and bidirectional BLAST with S. cerevisiae gene, added by getModelFromHomology

529. B-hydroxyacyl-CoA dehydratase (trans-hexadec-2-enoyl-CoA), EC 4.2.1.134
   5.24684 prot_Q6C203 [cytoplasm] + (S)-3-hydroxypalmitoyl-CoA [endoplasmic reticulum membrane] → H2O [endoplasmic reticulum membrane] + trans-hexadec-2-enoyl-CoA [endoplasmic reticulum membrane]
   Genes: YALI0F11935g
   Evidence: PMID 22345606
   Note: Reaction included due to orthology with S. cerevisiae gene, added by getModelFromHomology

530. B-hydroxyacyl-CoA dehydratase (trans-hexadec-2-enoyl-CoA) (reversible), EC 4.2.1.134
   5.88678 prot_Q6C203 [cytoplasm] + H2O [endoplasmic reticulum membrane] + trans-hexadec-2-enoyl-CoA [endoplasmic reticulum membrane] → (S)-3-hydroxypalmitoyl-CoA [endoplasmic reticulum membrane]
   Genes: YALI0F11935g
   Evidence: PMID 22345606
   Note: Reaction included due to orthology with S. cerevisiae gene, added by getModelFromHomology

531. trans-2-enoyl-CoA reductase (n-C16:0CoA), EC 1.3.1.93
   69.778 prot_Q6CHU1 [cytoplasm] + H+ [endoplasmic reticulum membrane] + NADPH [endoplasmic reticulum membrane] + trans-hexadec-2-enoyl-CoA [endoplasmic reticulum membrane] → palmitoyl-CoA [endoplasmic reticulum membrane] + NADP(+) [endoplasmic reticulum membrane]
   Genes: YALI0A04983g
   Evidence: PMID 22345606
   Note: Reaction included due to orthology with S. cerevisiae gene, added by getModelFromHomology

532. elongase II (3-oxooctadecanoyl-CoA), EC 2.3.1.199
   28.6379 prot_Q6CDY7 [cytoplasm] + malonyl-CoA [endoplasmic reticulum membrane] + H+ [endoplasmic reticulum membrane] + palmitoyl-CoA [endoplasmic reticulum membrane] → CO2 [endoplasmic reticulum membrane] + CoA [endoplasmic reticulum membrane] + 3-oxooctadecanoyl-CoA [endoplasmic reticulum membrane]
   Genes: YALI0B20196g
   Evidence: PMID 22345606
   Note: Reaction included due to bidirectional BLAST with S. cerevisiae gene, added by getModelFromHomology

533. B-ketoacyl-CoA reductase (3-hydroxyoctadecanoyl-CoA), EC 1.1.1.330
   0.460274 prot_Q6CHP1 [cytoplasm] + H+ [endoplasmic reticulum membrane] + 3-oxooctadecanoyl-CoA [endoplasmic reticulum membrane] + NADPH [endoplasmic reticulum membrane] → NADP(+) [endoplasmic reticulum membrane] + 3-hydroxyoctadecanoyl-CoA [endoplasmic reticulum membrane]
   Genes: YALI0A06787g
   Evidence: PMID 22345606
   Note: Reaction included due to orthology and bidirectional BLAST with S. cerevisiae gene, added by getModelFromHomology

534. B-hydroxyacyl-CoA dehydratase (trans-octadec-2-enoyl-CoA), EC 4.2.1.134
   5.17905 prot_Q6C203 [cytoplasm] + 3-hydroxyoctadecanoyl-CoA [endoplasmic reticulum membrane] → H2O [endoplasmic reticulum membrane] + trans-octadec-2-enoyl-CoA [endoplasmic reticulum membrane]
   Genes: YALI0F11935g
   Evidence: PMID 22345606
   Note: Reaction included due to orthology with S. cerevisiae gene, added by getModelFromHomology

535. B-hydroxyacyl-CoA dehydratase (trans-octadec-2-enoyl-CoA) (reversible), EC 4.2.1.134
   5.78704 prot_Q6C203 [cytoplasm] + H2O [endoplasmic reticulum membrane] + trans-octadec-2-enoyl-CoA [endoplasmic reticulum membrane] → 3-hydroxyoctadecanoyl-CoA [endoplasmic reticulum membrane]
   Genes: YALI0F11935g
   Evidence: PMID 22345606
   Note: Reaction included due to orthology with S. cerevisiae gene, added by getModelFromHomology

536. trans-2-enoyl-CoA reductase (n-C18:0CoA), EC 1.3.1.93
   69.6386 prot_Q6CHU1 [cytoplasm] + H+ [endoplasmic reticulum membrane] + NADPH [endoplasmic reticulum membrane] + trans-octadec-2-enoyl-CoA [endoplasmic reticulum membrane] → stearoyl-CoA [endoplasmic reticulum membrane] + NADP(+) [endoplasmic reticulum membrane]
   Genes: YALI0A04983g
   Evidence: PMID 22345606
   Note: Reaction included due to orthology with S. cerevisiae gene, added by getModelFromHomology

537. elongase II or III (3-oxoicosanoyl-CoA), EC 2.3.1.199
   28.9812 prot_Q6CDY7 [cytoplasm] + malonyl-CoA [endoplasmic reticulum membrane] + H+ [endoplasmic reticulum membrane] + stearoyl-CoA [endoplasmic reticulum membrane] → CO2 [endoplasmic reticulum membrane] + CoA [endoplasmic reticulum membrane] + 3-oxoicosanoyl-CoA [endoplasmic reticulum membrane]
   Genes: YALI0B20196g
   Evidence: PMID 22345606
   Note: Reaction included due to orthology and bidirectional BLAST with S. cerevisiae gene, added by getModelFromHomology

538. B-ketoacyl-CoA reductase (3-hydroxyicosanoyl-CoA), EC 1.1.1.330
   0.480104 prot_Q6CHP1 [cytoplasm] + H+ [endoplasmic reticulum membrane] + 3-oxoicosanoyl-CoA [endoplasmic reticulum membrane] + NADPH [endoplasmic reticulum membrane] → NADP(+) [endoplasmic reticulum membrane] + 3-hydroxyicosanoyl-CoA [endoplasmic reticulum membrane]
   Genes: YALI0A06787g
   Evidence: PMID 22345606
   Note: Reaction included due to orthology and bidirectional BLAST with S. cerevisiae gene, added by getModelFromHomology

539. B-hydroxyacyl-CoA dehydratase (trans-icos-2-enoyl-CoA), EC 4.2.1.134
   5.12827 prot_Q6C203 [cytoplasm] + 3-hydroxyicosanoyl-CoA [endoplasmic reticulum membrane] → H2O [endoplasmic reticulum membrane] + trans-icos-2-enoyl-CoA [endoplasmic reticulum membrane]
   Genes: YALI0F11935g
   Evidence: PMID 22345606
   Note: Reaction included due to orthology with S. cerevisiae gene, added by getModelFromHomology

540. B-hydroxyacyl-CoA dehydratase (trans-icos-2-enoyl-CoA) (reversible), EC 4.2.1.134
   0.0586375 prot_Q6C203 [cytoplasm] + H2O [endoplasmic reticulum membrane] + trans-icos-2-enoyl-CoA [endoplasmic reticulum membrane] → 3-hydroxyicosanoyl-CoA [endoplasmic reticulum membrane]
   Genes: YALI0F11935g
   Evidence: PMID 22345606
   Note: Reaction included due to orthology with S. cerevisiae gene, added by getModelFromHomology

541. trans-2-enoyl-CoA reductase (n-C20:0CoA), EC 1.3.1.93
   0.271681 prot_Q6CHU1 [cytoplasm] + H+ [endoplasmic reticulum membrane] + NADPH [endoplasmic reticulum membrane] + trans-icos-2-enoyl-CoA [endoplasmic reticulum membrane] → icosanoyl-CoA [endoplasmic reticulum membrane] + NADP(+) [endoplasmic reticulum membrane]
   Genes: YALI0A04983g
   Evidence: PMID 22345606
   Note: Reaction included due to orthology with S. cerevisiae gene, added by getModelFromHomology

542. elongase II or III (3-oxodocosanoyl-CoA), EC 2.3.1.199
   29.3743 prot_Q6CDY7 [cytoplasm] + malonyl-CoA [endoplasmic reticulum membrane] + H+ [endoplasmic reticulum membrane] + icosanoyl-CoA [endoplasmic reticulum membrane] → CO2 [endoplasmic reticulum membrane] + CoA [endoplasmic reticulum membrane] + 3-oxodocosanoyl-CoA [endoplasmic reticulum membrane]
   Genes: YALI0B20196g
   Evidence: PMID 22345606
   Note: Reaction included due to orthology and bidirectional BLAST with S. cerevisiae gene, added by getModelFromHomology

543. B-ketoacyl-CoA reductase (3-hydroxydocosanoyl-CoA), EC 1.1.1.330
   0.49908 prot_Q6CHP1 [cytoplasm] + H+ [endoplasmic reticulum membrane] + 3-oxodocosanoyl-CoA [endoplasmic reticulum membrane] + NADPH [endoplasmic reticulum membrane] → NADP(+) [endoplasmic reticulum membrane] + 3-hydroxydocosanoyl-CoA [endoplasmic reticulum membrane]
   Genes: YALI0A06787g
   Evidence: PMID 22345606
   Note: Reaction included due to orthology and bidirectional BLAST with S. cerevisiae gene, added by getModelFromHomology

544. B-hydroxyacyl-CoA dehydratase (trans-docos-2-enoyl-CoA), EC 4.2.1.134
   5.08387 prot_Q6C203 [cytoplasm] + 3-hydroxydocosanoyl-CoA [endoplasmic reticulum membrane] → H2O [endoplasmic reticulum membrane] + trans-docos-2-enoyl-CoA [endoplasmic reticulum membrane]
   Genes: YALI0F11935g
   Evidence: PMID 22345606
   Note: Reaction included due to orthology with S. cerevisiae gene, added by getModelFromHomology

545. B-hydroxyacyl-CoA dehydratase (trans-docos-2-enoyl-CoA) (reversible), EC 4.2.1.134
   6.48121 prot_Q6C203 [cytoplasm] + H2O [endoplasmic reticulum membrane] + trans-docos-2-enoyl-CoA [endoplasmic reticulum membrane] → 3-hydroxydocosanoyl-CoA [endoplasmic reticulum membrane]
   Genes: YALI0F11935g
   Evidence: PMID 22345606
   Note: Reaction included due to orthology with S. cerevisiae gene, added by getModelFromHomology

546. trans-2-enoyl-CoA reductase (n-C22:0CoA), EC 1.3.1.93
   62.8212 prot_Q6CHU1 [cytoplasm] + H+ [endoplasmic reticulum membrane] + NADPH [endoplasmic reticulum membrane] + trans-docos-2-enoyl-CoA [endoplasmic reticulum membrane] → docosanoyl-CoA [endoplasmic reticulum membrane] + NADP(+) [endoplasmic reticulum membrane]
   Genes: YALI0A04983g
   Evidence: PMID 22345606
   Note: Reaction included due to orthology with S. cerevisiae gene, added by getModelFromHomology

547. elongase II or III (3-oxotetracosanoyl-CoA), EC 2.3.1.199
   29.7356 prot_Q6CDY7 [cytoplasm] + malonyl-CoA [endoplasmic reticulum membrane] + H+ [endoplasmic reticulum membrane] + docosanoyl-CoA [endoplasmic reticulum membrane] → CO2 [endoplasmic reticulum membrane] + CoA [endoplasmic reticulum membrane] + 3-oxotetracosanoyl-CoA [endoplasmic reticulum membrane]
   Genes: YALI0B20196g
   Evidence: PMID 22345606
   Note: Reaction included due to orthology and bidirectional BLAST with S. cerevisiae gene, added by getModelFromHomology

548. B-ketoacyl-CoA reductase (3-hydroxytetracosanoyl-CoA), EC 1.1.1.330
   0.51724 prot_Q6CHP1 [cytoplasm] + H+ [endoplasmic reticulum membrane] + 3-oxotetracosanoyl-CoA [endoplasmic reticulum membrane] + NADPH [endoplasmic reticulum membrane] → NADP(+) [endoplasmic reticulum membrane] + 3-hydroxytetracosanoyl-CoA [endoplasmic reticulum membrane]
   Genes: YALI0A06787g
   Evidence: PMID 22345606
   Note: Reaction included due to orthology and bidirectional BLAST with S. cerevisiae gene, added by getModelFromHomology

549. B-hydroxyacyl-CoA dehydratase (trans-tetracos-2-enoyl-CoA), EC 4.2.1.134
   5.04328 prot_Q6C203 [cytoplasm] + 3-hydroxytetracosanoyl-CoA [endoplasmic reticulum membrane] → H2O [endoplasmic reticulum membrane] + trans-tetracos-2-enoyl-CoA [endoplasmic reticulum membrane]
   Genes: YALI0F11935g
   Evidence: PMID 22345606
   Note: Reaction included due to orthology with S. cerevisiae gene, added by getModelFromHomology

550. B-hydroxyacyl-CoA dehydratase (trans-tetracos-2-enoyl-CoA) (reversible), EC 4.2.1.134
   0.0586375 prot_Q6C203 [cytoplasm] + H2O [endoplasmic reticulum membrane] + trans-tetracos-2-enoyl-CoA [endoplasmic reticulum membrane] → 3-hydroxytetracosanoyl-CoA [endoplasmic reticulum membrane]
   Genes: YALI0F11935g
   Evidence: PMID 22345606
   Note: Reaction included due to orthology with S. cerevisiae gene, added by getModelFromHomology

551. trans-2-enoyl-CoA reductase (n-C24:0CoA), EC 1.3.1.93
   0.271681 prot_Q6CHU1 [cytoplasm] + H+ [endoplasmic reticulum membrane] + NADPH [endoplasmic reticulum membrane] + trans-tetracos-2-enoyl-CoA [endoplasmic reticulum membrane] → tetracosanoyl-CoA [endoplasmic reticulum membrane] + NADP(+) [endoplasmic reticulum membrane]
   Genes: YALI0A04983g
   Evidence: PMID 22345606
   Note: Reaction included due to orthology with S. cerevisiae gene, added by getModelFromHomology

552. elongase III (3-oxohexacosanoyl-CoA), EC 2.3.1.199
   30.0797 prot_Q6CDY7 [cytoplasm] + malonyl-CoA [endoplasmic reticulum membrane] + H+ [endoplasmic reticulum membrane] + tetracosanoyl-CoA [endoplasmic reticulum membrane] → CO2 [endoplasmic reticulum membrane] + CoA [endoplasmic reticulum membrane] + 3-oxohexacosanoyl-CoA [endoplasmic reticulum membrane]
   Genes: YALI0B20196g
   Evidence: PMID 22345606
   Note: Reaction included due to orthology and bidirectional BLAST with S. cerevisiae gene, added by getModelFromHomology

553. B-ketoacyl-CoA reductase ((S)-3-hydroxyhexacosanoyl-CoA), EC 1.1.1.330
   0.534626 prot_Q6CHP1 [cytoplasm] + H+ [endoplasmic reticulum membrane] + 3-oxohexacosanoyl-CoA [endoplasmic reticulum membrane] + NADPH [endoplasmic reticulum membrane] → NADP(+) [endoplasmic reticulum membrane] + (S)-3-hydroxyhexacosanoyl-CoA [endoplasmic reticulum membrane]
   Genes: YALI0A06787g
   Evidence: PMID 22345606
   Note: Reaction included due to orthology and bidirectional BLAST with S. cerevisiae gene, added by getModelFromHomology

554. B-hydroxyacyl-CoA dehydratase (trans-hexacos-2-enoyl-CoA), EC 4.2.1.134
   5.00931 prot_Q6C203 [cytoplasm] + (S)-3-hydroxyhexacosanoyl-CoA [endoplasmic reticulum membrane] → H2O [endoplasmic reticulum membrane] + trans-hexacos-2-enoyl-CoA [endoplasmic reticulum membrane]
   Genes: YALI0F11935g
   Evidence: PMID 22345606
   Note: Reaction included due to orthology with S. cerevisiae gene, added by getModelFromHomology

555. B-hydroxyacyl-CoA dehydratase (trans-hexacos-2-enoyl-CoA) (reversible), EC 4.2.1.134
   5.50078 prot_Q6C203 [cytoplasm] + H2O [endoplasmic reticulum membrane] + trans-hexacos-2-enoyl-CoA [endoplasmic reticulum membrane] → (S)-3-hydroxyhexacosanoyl-CoA [endoplasmic reticulum membrane]
   Genes: YALI0F11935g
   Evidence: PMID 22345606
   Note: Reaction included due to orthology with S. cerevisiae gene, added by getModelFromHomology

556. trans-2-enoyl-CoA reductase (n-C26:0CoA), EC 1.3.1.93
   70.5784 prot_Q6CHU1 [cytoplasm] + H+ [endoplasmic reticulum membrane] + NADPH [endoplasmic reticulum membrane] + trans-hexacos-2-enoyl-CoA [endoplasmic reticulum membrane] → NADP(+) [endoplasmic reticulum membrane] + hexacosanoyl-CoA [endoplasmic reticulum membrane]
   Genes: YALI0A04983g
   Evidence: PMID 22345606
   Note: Reaction included due to orthology with S. cerevisiae gene, added by getModelFromHomology

557. peroxisomal acyl-CoA thioesterase (16:1), EC 3.1.2.2
   2.20784 prot_Q6C1N6 [cytoplasm] + H2O [peroxisome] + palmitoleoyl-CoA [peroxisome] → CoA [peroxisome] + H+ [peroxisome] + palmitoleate [peroxisome]
   Genes: YALI0F14729g
   Evidence: PMID 16490786
   Note: Reaction included due to orthology with S. cerevisiae gene, added by getModelFromHomology

558. peroxisomal acyl-CoA thioesterase (18:1), EC 3.1.2.2
   2.22484 prot_Q6C1N6 [cytoplasm] + H2O [peroxisome] + oleoyl-CoA [peroxisome] → CoA [peroxisome] + H+ [peroxisome] + oleate [peroxisome]
   Genes: YALI0F14729g
   Evidence: PMID 16490786
   Note: Reaction included due to orthology with S. cerevisiae gene, added by getModelFromHomology

559. acyl-CoA oxidase (palmitoleoyl-CoA), EC 1.3.3.6
   5.24704 prot_O74934 [cytoplasm] + oxygen [peroxisome] + palmitoleoyl-CoA [peroxisome] → hydrogen peroxide [peroxisome] + trans-2,cis-9-hexadecadienoyl-CoA [peroxisome]
   Genes: YALI0E32835g
   Evidence: PMID 12697341
   Note: POX2, POX4, POX5

560. acyl-CoA oxidase (palmitoleoyl-CoA), EC 1.3.3.6
   0.714663 prot_Q6C6T0 [cytoplasm] + oxygen [peroxisome] + palmitoleoyl-CoA [peroxisome] → hydrogen peroxide [peroxisome] + trans-2,cis-9-hexadecadienoyl-CoA [peroxisome]
   Genes: YALI0E06567g
   Evidence: PMID 12697341
   Note: POX2, POX4, POX5

561. acyl-CoA oxidase (palmitoleoyl-CoA), EC 1.3.3.6
   1.26673 prot_O74936 [cytoplasm] + oxygen [peroxisome] + palmitoleoyl-CoA [peroxisome] → hydrogen peroxide [peroxisome] + trans-2,cis-9-hexadecadienoyl-CoA [peroxisome]
   Genes: YALI0D24750g
   Evidence: PMID 12697341
   Note: POX2, POX4, POX5

562. acyl-CoA oxidase (palmitoleoyl-CoA), EC 1.3.3.6
   2.37085 prot_F2Z630 [cytoplasm] + oxygen [peroxisome] + palmitoleoyl-CoA [peroxisome] → hydrogen peroxide [peroxisome] + trans-2,cis-9-hexadecadienoyl-CoA [peroxisome]
   Genes: YALI0C23859g
   Evidence: PMID 12697341
   Note: POX2, POX4, POX5

563. acyl-CoA oxidase (palmitoleoyl-CoA), EC 1.3.3.6
   5.15531 prot_F2Z627 [cytoplasm] + oxygen [peroxisome] + palmitoleoyl-CoA [peroxisome] → hydrogen peroxide [peroxisome] + trans-2,cis-9-hexadecadienoyl-CoA [peroxisome]
   Genes: YALI0E27654g
   Evidence: PMID 12697341
   Note: POX2, POX4, POX5

564. acyl-CoA oxidase (palmitoleoyl-CoA), EC 1.3.3.6
   2.32789 prot_O74935 [cytoplasm] + oxygen [peroxisome] + palmitoleoyl-CoA [peroxisome] → hydrogen peroxide [peroxisome] + trans-2,cis-9-hexadecadienoyl-CoA [peroxisome]
   Genes: YALI0F10857g
   Evidence: PMID 12697341
   Note: POX2, POX4, POX5

565. acyl-CoA oxidase (oleoyl-CoA), EC 1.3.3.6
   5.37312 prot_O74934 [cytoplasm] + oleoyl-CoA [peroxisome] + oxygen [peroxisome] → hydrogen peroxide [peroxisome] + trans-2,cis-9-octadecadienoyl-CoA [peroxisome]
   Genes: YALI0E32835g
   Evidence: PMID 12697341
   Note: POX2, POX4, POX5

566. acyl-CoA oxidase (oleoyl-CoA), EC 1.3.3.6
   0.729813 prot_Q6C6T0 [cytoplasm] + oleoyl-CoA [peroxisome] + oxygen [peroxisome] → hydrogen peroxide [peroxisome] + trans-2,cis-9-octadecadienoyl-CoA [peroxisome]
   Genes: YALI0E06567g
   Evidence: PMID 12697341
   Note: POX2, POX4, POX5

567. acyl-CoA oxidase (oleoyl-CoA), EC 1.3.3.6
   1.29803 prot_O74936 [cytoplasm] + oleoyl-CoA [peroxisome] + oxygen [peroxisome] → hydrogen peroxide [peroxisome] + trans-2,cis-9-octadecadienoyl-CoA [peroxisome]
   Genes: YALI0D24750g
   Evidence: PMID 12697341
   Note: POX2, POX4, POX5

568. acyl-CoA oxidase (oleoyl-CoA), EC 1.3.3.6
   2.39529 prot_F2Z630 [cytoplasm] + oleoyl-CoA [peroxisome] + oxygen [peroxisome] → hydrogen peroxide [peroxisome] + trans-2,cis-9-octadecadienoyl-CoA [peroxisome]
   Genes: YALI0C23859g
   Evidence: PMID 12697341
   Note: POX2, POX4, POX5

569. acyl-CoA oxidase (oleoyl-CoA), EC 1.3.3.6
   5.1952 prot_F2Z627 [cytoplasm] + oleoyl-CoA [peroxisome] + oxygen [peroxisome] → hydrogen peroxide [peroxisome] + trans-2,cis-9-octadecadienoyl-CoA [peroxisome]
   Genes: YALI0E27654g
   Evidence: PMID 12697341
   Note: POX2, POX4, POX5

570. acyl-CoA oxidase (oleoyl-CoA), EC 1.3.3.6
   2.36514 prot_O74935 [cytoplasm] + oleoyl-CoA [peroxisome] + oxygen [peroxisome] → hydrogen peroxide [peroxisome] + trans-2,cis-9-octadecadienoyl-CoA [peroxisome]
   Genes: YALI0F10857g
   Evidence: PMID 12697341
   Note: POX2, POX4, POX5

571. acetyl-CoA C-acyltransferase (acetyl-CoA), EC 2.3.1.16
   0.808164 prot_Q05493 [cytoplasm] + CoA [peroxisome] + acetoacetyl-CoA [peroxisome] → 2 acetyl-CoA [peroxisome]
   Genes: YALI0E18568g
   Evidence: PMID 12697341
   Note: Reaction included due to orthology and bidirectional BLAST with S. cerevisiae gene, added by getModelFromHomology

572. acetyl-CoA C-acyltransferase (butanoyl-CoA), EC 2.3.1.16
   1.86259 prot_Q05493 [cytoplasm] + CoA [peroxisome] + 3-oxohexanoyl-CoA [peroxisome] → acetyl-CoA [peroxisome] + butanoyl-CoA [peroxisome]
   Genes: YALI0E18568g
   Evidence: PMID 12697341
   Note: Reaction included due to orthology and bidirectional BLAST with S. cerevisiae gene, added by getModelFromHomology

573. peroxisomal acyl-CoA thioesterase (4:0), EC 3.1.2.2
   2.01999 prot_Q6C1N6 [cytoplasm] + H2O [peroxisome] + butanoyl-CoA [peroxisome] → CoA [peroxisome] + H+ [peroxisome] + butyrate [peroxisome]
   Genes: YALI0F14729g
   Evidence: PMID 16490786
   Note: Reaction included due to orthology with S. cerevisiae gene, added by getModelFromHomology

574. acyl-CoA oxidase (butanoyl-CoA), EC 1.3.3.6
   1.03391 prot_O74936 [cytoplasm] + oxygen [peroxisome] + butanoyl-CoA [peroxisome] → hydrogen peroxide [peroxisome] + trans-but-2-enoyl-CoA [peroxisome]
   Genes: YALI0D24750g
   Evidence: PMID 12697341
   Note: POX3, POX4, POX5

575. acyl-CoA oxidase (butanoyl-CoA), EC 1.3.3.6
   oxygen + butanoyl-CoA → hydrogen peroxide + trans-but-2-enoyl-CoA  (peroxisome)
   Genes: YALI0D27654g
   Evidence: PMID 12697341
   Note: POX3, POX4, POX5

576. acyl-CoA oxidase (butanoyl-CoA), EC 1.3.3.6
   2.17278 prot_F2Z630 [cytoplasm] + oxygen [peroxisome] + butanoyl-CoA [peroxisome] → hydrogen peroxide [peroxisome] + trans-but-2-enoyl-CoA [peroxisome]
   Genes: YALI0C23859g
   Evidence: PMID 12697341
   Note: POX3, POX4, POX5

577. acetyl-CoA C-acyltransferase (hexanoyl-CoA), EC 2.3.1.16
   1.86259 prot_Q05493 [cytoplasm] + CoA [peroxisome] + 3-oxooctanoyl-CoA [peroxisome] → acetyl-CoA [peroxisome] + hexanoyl-CoA [peroxisome]
   Genes: YALI0E18568g
   Evidence: PMID 12697341
   Note: Reaction included due to orthology and bidirectional BLAST with S. cerevisiae gene, added by getModelFromHomology

578. peroxisomal acyl-CoA thioesterase (6:0), EC 3.1.2.2
   2.3453 prot_Q6C1N6 [cytoplasm] + H2O [peroxisome] + hexanoyl-CoA [peroxisome] → CoA [peroxisome] + H+ [peroxisome] + hexanoate [peroxisome]
   Genes: YALI0F14729g
   Evidence: PMID 16490786
   Note: Reaction included due to orthology with S. cerevisiae gene, added by getModelFromHomology

579. acyl-CoA oxidase (hexanoyl-CoA), EC 1.3.3.6
   1.07851 prot_O74936 [cytoplasm] + oxygen [peroxisome] + hexanoyl-CoA [peroxisome] → hydrogen peroxide [peroxisome] + trans-hex-2-enoyl-CoA [peroxisome]
   Genes: YALI0D24750g
   Evidence: PMID 12697341
   Note: POX3, POX4, POX5

580. acyl-CoA oxidase (hexanoyl-CoA), EC 1.3.3.6
   oxygen + hexanoyl-CoA → hydrogen peroxide + trans-hex-2-enoyl-CoA  (peroxisome)
   Genes: YALI0D27654g
   Evidence: PMID 12697341
   Note: POX3, POX4, POX5

581. acyl-CoA oxidase (hexanoyl-CoA), EC 1.3.3.6
   2.19518 prot_F2Z630 [cytoplasm] + oxygen [peroxisome] + hexanoyl-CoA [peroxisome] → hydrogen peroxide [peroxisome] + trans-hex-2-enoyl-CoA [peroxisome]
   Genes: YALI0C23859g
   Evidence: PMID 12697341
   Note: POX3, POX4, POX5

582. acetyl-CoA C-acyltransferase (stearoyl-CoA), EC 2.3.1.16
   1.86259 prot_Q05493 [cytoplasm] + CoA [peroxisome] + 3-oxoicosanoyl-CoA [peroxisome] → acetyl-CoA [peroxisome] + stearoyl-CoA [peroxisome]
   Genes: YALI0E18568g
   Evidence: PMID 12697341
   Note: Reaction included due to orthology and bidirectional BLAST with S. cerevisiae gene, added by getModelFromHomology

583. acyl-CoA oxidase (octadecanoyl-CoA), EC 1.3.3.6
   1.28613 prot_O74936 [cytoplasm] + oxygen [peroxisome] + stearoyl-CoA [peroxisome] → hydrogen peroxide [peroxisome] + trans-octadec-2-enoyl-CoA [peroxisome]
   Genes: YALI0D24750g

584. peroxisomal acyl-CoA thioesterase, EC 3.1.2.2
   4.23767 prot_Q6C1N6 [cytoplasm] + H2O [peroxisome] + stearoyl-CoA [peroxisome] → CoA [peroxisome] + H+ [peroxisome] + stearate [peroxisome]
   Genes: YALI0F14729g
   Evidence: PMID 10092594
   Note: Reaction included due to orthology with S. cerevisiae gene, added by getModelFromHomology

585. acetyl-CoA C-acyltransferase (icosanoyl-CoA), EC 2.3.1.16
   1.86259 prot_Q05493 [cytoplasm] + CoA [peroxisome] + 3-oxodocosanoyl-CoA [peroxisome] → acetyl-CoA [peroxisome] + icosanoyl-CoA [peroxisome]
   Genes: YALI0E18568g
   Evidence: PMID 12697341
   Note: Reaction included due to orthology and bidirectional BLAST with S. cerevisiae gene, added by getModelFromHomology

586. acyl-CoA oxidase (icosanoyl-CoA), EC 1.3.3.6
   6.19813 prot_O74934 [cytoplasm] + oxygen [peroxisome] + icosanoyl-CoA [peroxisome] → hydrogen peroxide [peroxisome] + trans-icos-2-enoyl-CoA [peroxisome]
   Genes: YALI0E32835g
   Evidence: PMID 12697341
   Note: POX2, POX4, POX5

587. acyl-CoA oxidase (icosanoyl-CoA), EC 1.3.3.6
   0.737243 prot_Q6C6T0 [cytoplasm] + oxygen [peroxisome] + icosanoyl-CoA [peroxisome] → hydrogen peroxide [peroxisome] + trans-icos-2-enoyl-CoA [peroxisome]
   Genes: YALI0E06567g
   Evidence: PMID 12697341
   Note: POX2, POX4, POX5

588. acyl-CoA oxidase (icosanoyl-CoA), EC 1.3.3.6
   1.3112 prot_O74936 [cytoplasm] + oxygen [peroxisome] + icosanoyl-CoA [peroxisome] → hydrogen peroxide [peroxisome] + trans-icos-2-enoyl-CoA [peroxisome]
   Genes: YALI0D24750g
   Evidence: PMID 12697341
   Note: POX2, POX4, POX5

589. acyl-CoA oxidase (icosanoyl-CoA), EC 1.3.3.6
   2.40291 prot_F2Z630 [cytoplasm] + oxygen [peroxisome] + icosanoyl-CoA [peroxisome] → hydrogen peroxide [peroxisome] + trans-icos-2-enoyl-CoA [peroxisome]
   Genes: YALI0C23859g
   Evidence: PMID 12697341
   Note: POX2, POX4, POX5

590. acyl-CoA oxidase (icosanoyl-CoA), EC 1.3.3.6
   8.67045 prot_F2Z627 [cytoplasm] + oxygen [peroxisome] + icosanoyl-CoA [peroxisome] → hydrogen peroxide [peroxisome] + trans-icos-2-enoyl-CoA [peroxisome]
   Genes: YALI0E27654g
   Evidence: PMID 12697341
   Note: POX2, POX4, POX5

591. acyl-CoA oxidase (icosanoyl-CoA), EC 1.3.3.6
   2.3417 prot_O74935 [cytoplasm] + oxygen [peroxisome] + icosanoyl-CoA [peroxisome] → hydrogen peroxide [peroxisome] + trans-icos-2-enoyl-CoA [peroxisome]
   Genes: YALI0F10857g
   Evidence: PMID 12697341
   Note: POX2, POX4, POX5

592. acetyl-CoA C-acyltransferase (docosanoyl-CoA), EC 2.3.1.16
   1.86259 prot_Q05493 [cytoplasm] + CoA [peroxisome] + 3-oxotetracosanoyl-CoA [peroxisome] → acetyl-CoA [peroxisome] + docosanoyl-CoA [peroxisome]
   Genes: YALI0E18568g
   Evidence: PMID 12697341
   Note: Reaction included due to orthology and bidirectional BLAST with S. cerevisiae gene, added by getModelFromHomology

593. acyl-CoA oxidase (docosanoyl-CoA), EC 1.3.3.6
   6.29058 prot_O74934 [cytoplasm] + oxygen [peroxisome] + docosanoyl-CoA [peroxisome] → hydrogen peroxide [peroxisome] + trans-docos-2-enoyl-CoA [peroxisome]
   Genes: YALI0E32835g
   Evidence: PMID 12697341
   Note: POX2, POX4, POX5

594. acyl-CoA oxidase (docosanoyl-CoA), EC 1.3.3.6
   0.750449 prot_Q6C6T0 [cytoplasm] + oxygen [peroxisome] + docosanoyl-CoA [peroxisome] → hydrogen peroxide [peroxisome] + trans-docos-2-enoyl-CoA [peroxisome]
   Genes: YALI0E06567g
   Evidence: PMID 12697341
   Note: POX2, POX4, POX5

595. acyl-CoA oxidase (docosanoyl-CoA), EC 1.3.3.6
   1.33469 prot_O74936 [cytoplasm] + oxygen [peroxisome] + docosanoyl-CoA [peroxisome] → hydrogen peroxide [peroxisome] + trans-docos-2-enoyl-CoA [peroxisome]
   Genes: YALI0D24750g
   Evidence: PMID 12697341
   Note: POX2, POX4, POX5

596. acyl-CoA oxidase (docosanoyl-CoA), EC 1.3.3.6
   2.42403 prot_F2Z630 [cytoplasm] + oxygen [peroxisome] + docosanoyl-CoA [peroxisome] → hydrogen peroxide [peroxisome] + trans-docos-2-enoyl-CoA [peroxisome]
   Genes: YALI0C23859g
   Evidence: PMID 12697341
   Note: POX2, POX4, POX5

597. acyl-CoA oxidase (docosanoyl-CoA), EC 1.3.3.6
   9.53322 prot_F2Z627 [cytoplasm] + oxygen [peroxisome] + docosanoyl-CoA [peroxisome] → hydrogen peroxide [peroxisome] + trans-docos-2-enoyl-CoA [peroxisome]
   Genes: YALI0E27654g
   Evidence: PMID 12697341
   Note: POX2, POX4, POX5

598. acyl-CoA oxidase (docosanoyl-CoA), EC 1.3.3.6
   2.37506 prot_O74935 [cytoplasm] + oxygen [peroxisome] + docosanoyl-CoA [peroxisome] → hydrogen peroxide [peroxisome] + trans-docos-2-enoyl-CoA [peroxisome]
   Genes: YALI0F10857g
   Evidence: PMID 12697341
   Note: POX2, POX4, POX5

599. acetyl-CoA C-acyltransferase (cis-tetradec-7-enoyl-CoA), EC 2.3.1.16
   1.86259 prot_Q05493 [cytoplasm] + CoA [peroxisome] + 3-oxo-cis-hexadec-9-enoyl-CoA [peroxisome] → acetyl-CoA [peroxisome] + cis-tetradec-7-enoyl-CoA [peroxisome]
   Genes: YALI0E18568g
   Evidence: PMID 12697341
   Note: Reaction included due to orthology and bidirectional BLAST with S. cerevisiae gene, added by getModelFromHomology

600. acyl-CoA oxidase (cis-tetradec-7-enoyl-CoA), EC 1.3.3.6
   2.49909 prot_O74934 [cytoplasm] + oxygen [peroxisome] + cis-tetradec-7-enoyl-CoA [peroxisome] → hydrogen peroxide [peroxisome] + trans-2,cis-7-tetradecadienoyl-CoA [peroxisome]
   Genes: YALI0E32835g
   Evidence: PMID 12697341
   Note: POX2, POX4, POX5

601. acyl-CoA oxidase (cis-tetradec-7-enoyl-CoA), EC 1.3.3.6
   2.50977 prot_Q6C6T0 [cytoplasm] + oxygen [peroxisome] + cis-tetradec-7-enoyl-CoA [peroxisome] → hydrogen peroxide [peroxisome] + trans-2,cis-7-tetradecadienoyl-CoA [peroxisome]
   Genes: YALI0E06567g
   Evidence: PMID 12697341
   Note: POX2, POX4, POX5

602. acyl-CoA oxidase (cis-tetradec-7-enoyl-CoA), EC 1.3.3.6
   2.52264 prot_O74936 [cytoplasm] + oxygen [peroxisome] + cis-tetradec-7-enoyl-CoA [peroxisome] → hydrogen peroxide [peroxisome] + trans-2,cis-7-tetradecadienoyl-CoA [peroxisome]
   Genes: YALI0D24750g
   Evidence: PMID 12697341
   Note: POX2, POX4, POX5

603. acyl-CoA oxidase (cis-tetradec-7-enoyl-CoA), EC 1.3.3.6
   2.53363 prot_F2Z630 [cytoplasm] + oxygen [peroxisome] + cis-tetradec-7-enoyl-CoA [peroxisome] → hydrogen peroxide [peroxisome] + trans-2,cis-7-tetradecadienoyl-CoA [peroxisome]
   Genes: YALI0C23859g
   Evidence: PMID 12697341
   Note: POX2, POX4, POX5

604. acyl-CoA oxidase (cis-tetradec-7-enoyl-CoA), EC 1.3.3.6
   2.56409 prot_F2Z627 [cytoplasm] + oxygen [peroxisome] + cis-tetradec-7-enoyl-CoA [peroxisome] → hydrogen peroxide [peroxisome] + trans-2,cis-7-tetradecadienoyl-CoA [peroxisome]
   Genes: YALI0E27654g
   Evidence: PMID 12697341
   Note: POX2, POX4, POX5

605. acyl-CoA oxidase (cis-tetradec-7-enoyl-CoA), EC 1.3.3.6
   2.54466 prot_O74935 [cytoplasm] + oxygen [peroxisome] + cis-tetradec-7-enoyl-CoA [peroxisome] → hydrogen peroxide [peroxisome] + trans-2,cis-7-tetradecadienoyl-CoA [peroxisome]
   Genes: YALI0F10857g
   Evidence: PMID 12697341
   Note: POX2, POX4, POX5

606. acetyl-CoA C-acyltransferase (cis-dodec-5-enoyl-CoA), EC 2.3.1.16
   1.86259 prot_Q05493 [cytoplasm] + CoA [peroxisome] + 3-oxo-cis-tetradec-7-enoyl-CoA [peroxisome] → acetyl-CoA [peroxisome] + cis-dodec-5-enoyl-CoA [peroxisome]
   Genes: YALI0E18568g
   Evidence: PMID 12697341
   Note: Reaction included due to orthology and bidirectional BLAST with S. cerevisiae gene, added by getModelFromHomology